Bifidobacterium shunt in Megasphaera sp. MJR8396C
Subsystem of 2775506928_genes (wtscott31/megasphaera-mjr8396c-gem), a genome-scale metabolic model of Megasphaera sp. MJR8396C. It holds 31 reactions and 9 genes.

- ATP + Acetate <=> ADP + Acetylphosphate in the cytosol. ATP:acetate phosphotransferase (EC 2.7.2.1), encoded by 2776382146.
- 2-Phospho-D-glycerate <=> H2O + Phosphoenolpyruvate in the cytosol. 2-phospho-D-glycerate hydro-lyase (phosphoenolpyruvate-forming) (EC 4.2.1.11), encoded by 2776381439.
- H+ + ADP + Phosphoenolpyruvate => Pyruvate + ATP in the cytosol. ATP:pyruvate 2-O-phosphotransferase (EC 2.7.1.40), encoded by 2776382082.
- H+ + Phosphoenolpyruvate + GDP => Pyruvate + GTP in the cytosol. GTP:pyruvate 2-O-phosphotransferase (EC 2.7.1.40), encoded by 2776382082.
- H+ + Phosphoenolpyruvate + CDP => Pyruvate + CTP in the cytosol. CTP:pyruvate 2-O-phosphotransferase (EC 2.7.1.40), encoded by 2776382082.
- H+ + UDP + Phosphoenolpyruvate => Pyruvate + UTP in the cytosol. UTP:pyruvate 2-O-phosphotransferase (EC 2.7.1.40), encoded by 2776382082.
- H+ + Phosphoenolpyruvate + IDP => Pyruvate + ITP in the cytosol. ITP:pyruvate 2-O-phosphotransferase (EC 2.7.1.40), encoded by 2776382082.
- H+ + Phosphoenolpyruvate + dADP => Pyruvate + dATP in the cytosol. dATP:pyruvate 2-O-phosphotransferase (EC 2.7.1.40), encoded by 2776382082.
- H+ + Phosphoenolpyruvate + dGDP => Pyruvate + dGTP in the cytosol. dGTP:pyruvate 2-O-phosphotransferase (EC 2.7.1.40), encoded by 2776382082.
- H+ + Phosphoenolpyruvate + NDP => Pyruvate + NTP in the cytosol. NTP:pyruvate O2-phosphotransferase (EC 2.7.1.40), encoded by 2776382082.
- D-glucose-6-phosphate <=> D-fructose-6-phosphate in the cytosol. D-glucose-6-phosphate aldose-ketose-isomerase (EC 5.3.1.9), encoded by 2776382056.
- D-fructose-6-phosphate + Glyceraldehyde3-phosphate <=> D-Xylulose5-phosphate + D-Erythrose4-phosphate in the cytosol. D-Fructose 6-phosphate:D-glyceraldehyde-3-phosphate glycolaldehyde transferase (EC 2.2.1.1), encoded by 2776382390.
- D-Ribulose5-phosphate <=> D-Xylulose5-phosphate in the cytosol. D-Ribulose-5-phosphate 3-epimerase (EC 5.1.3.1), encoded by 2776383164.
- Glyceraldehyde3-phosphate + Sedoheptulose7-phosphate <=> ribose-5-phosphate + D-Xylulose5-phosphate in the cytosol. Sedoheptulose-7-phosphate:D-glyceraldehyde-3-phosphate glycolaldehyde transferase (EC 2.2.1.1), encoded by 2776382390.
- ribose-5-phosphate <=> D-Ribulose5-phosphate in the cytosol. D-ribose-5-phosphate aldose-ketose-isomerase (EC 5.3.1.6), no gene assigned.
- alpha-D-Ribose 5-phosphate <=> D-Ribulose5-phosphate in the cytosol. D-ribose-5-phosphate aldose-ketose-isomerase (EC 5.3.1.6), no gene assigned.
- ribose-5-phosphate + Aminofructose 6-phosphate <=> Sedoheptulose7-phosphate + Iminoerythrose 4-phosphate in the cytosol. sedoheptulose-7-phosphate:D-glyceraldehyde-3-phosphate glycolaldehydetransferase (EC 2.2.1.1), encoded by 2776382390.
- TPP + Sedoheptulose7-phosphate <=> ribose-5-phosphate + 2-(1,2-Dihydroxyethyl)-TPP in the cytosol. D-Sedoheptulose-7-phosphate:thiamin diphosphate glycolaldehydetransferase (EC 2.2.1.1), encoded by 2776382390.
- TPP + D-Xylulose5-phosphate <=> Glyceraldehyde3-phosphate + 2-(1,2-Dihydroxyethyl)-TPP in the cytosol. D-xylulose-5-phosphate:thiamin diphosphate glycolaldehydetransferase (EC 2.2.1.1), encoded by 2776382390.
- Phosphate + NAD + Glyceraldehyde3-phosphate <=> H+ + NADH + 1,3-Bisphospho-D-glycerate in the cytosol. D-Glyceraldehyde-3-phosphate:NAD+ oxidoreductase(phosphorylating) (EC 1.2.1.12), encoded by 2776381346.
- ATP + 3-Phosphoglycerate <=> ADP + 1,3-Bisphospho-D-glycerate in the cytosol. ATP:3-phospho-D-glycerate 1-phosphotransferase (EC 2.7.2.3), encoded by 2776381349.
- Glyceraldehyde3-phosphate + Sedoheptulose7-phosphate <=> D-Xylulose5-phosphate + alpha-D-Ribose 5-phosphate in the cytosol. Sedoheptulose-7-phosphate:D-glyceraldehyde-3-phosphate glycolaldehyde transferase (EC 2.2.1.1), encoded by 2776382390.
- Glyceraldehyde3-phosphate + 6-O-phosphonato-beta-D-fructofuranose <=> D-Xylulose5-phosphate + D-Erythrose4-phosphate in the cytosol. beta-D-Fructose 6-phosphate:D-glyceraldehyde-3-phosphate glycolaldehyde transferase (EC 2.2.1.1), encoded by 2776382390.
- Aminofructose 6-phosphate + alpha-D-Ribose 5-phosphate <=> Sedoheptulose7-phosphate + Iminoerythrose 4-phosphate in the cytosol. sedoheptulose-7-phosphate:D-glyceraldehyde-3-phosphate glycolaldehydetransferase (EC 2.2.1.1), encoded by 2776382390.
- TPP + Sedoheptulose7-phosphate <=> 2-(1,2-Dihydroxyethyl)-TPP + alpha-D-Ribose 5-phosphate in the cytosol. D-Sedoheptulose-7-phosphate:thiamin diphosphate glycolaldehydetransferase (EC 2.2.1.1), encoded by 2776382390.
- beta-D-Glucose 6-phosphate <=> D-fructose-6-phosphate in the cytosol. beta-D-Glucose 6-phosphate ketol-isomerase (EC 5.3.1.9), encoded by 2776382056.
- ATP + Propionate <=> ADP + Propionyl phosphate in the cytosol. ATP:propanoate phosphotransferase (EC 2.7.2.15, 2.7.2.1), encoded by 2776382146.
- 2-Phospho-D-glycerate <=> 3-Phosphoglycerate in the cytosol. 2-Phospho-D-glycerate 2,3-phosphomutase (EC 5.4.2.12), encoded by 2776381347.
- D-glucose-6-phosphate <=> beta-D-Glucose 6-phosphate in the cytosol. alpha-D-Glucose 6-phosphate ketol-isomerase (EC 5.3.1.9), encoded by 2776382056.
- 3-Phospho-D-erythronate <=> H2O + Phosphoenol-4-deoxy-3-tetrulosonate in the cytosol. 3-Phospho-D-erythronate hydro-lyase (EC 4.2.1.11), encoded by 2776381439.
- 6-O-phosphonato-alpha-D-glucopyranose <=> 6-O-phosphonato-beta-D-fructofuranose in the cytosol. alpha-D-Glucose 6-phosphate ketol-isomerase (EC 5.3.1.9), encoded by 2776382056.

Genes: 2776382082, 2776382146, 2776381439, 2776382056, 2776381346, 2776382390, 2776381349, 2776381347, 2776383164